One subsystem of EMBL GEMs Ruminococcus flavefaciens FD 1, a genome-scale metabolic model of Ruminococcus flavefaciens FD 1: 3 reactions and 2 genes.
The model file names no subsystems; reactions are grouped by the subsystem or pathway that their identifiers have in BiGG, VMH, KEGG or MetaCyc, so a group may be only a fragment of its pathway.

1. Dihydroneopterin aldolase
   Dihydroneopterin => Glycolaldehyde + 2 Amino 4 hydroxy 6 hydroxymethyl 7 8 dihydropteridine  (cytosol)
   Genes: WP_009983676.1

2. Dihydropteroate synthase
   4-Aminobenzoate + 2 Amino 4 hydroxy 6 hydroxymethyl 7 8 dihydropteridine => Dihydropteroate + H2O  (cytosol)
   Genes: WP_009983678.1

3. PABB, EC 2.6.1.85
   Chorismate + Ammonium => 4-amino-4-deoxychorismate + H2O  (cytosol)

Subsystem: Folate biosynthesis